Path2Models BMID000000141524: Toluene degradation
Organism: Thiomonas intermedia (strain K12)
4 reactions and 10 genes.
The model assigns no subsystems; reactions are grouped by the KEGG pathway of their KEGG reaction, so a group may be only a fragment of its pathway. Arrows are two-way because the pipeline did not curate directions.

1. dienelactone hydrolase, EC 3.1.1.45
   H2O + 3-Chloro-2-methyldienelactone ⇌ H(+) + 3-chloro-2-methyl-maleylacetate  (intracellular)
   Genes: Tint_1623 or Tint_2941

2. dienelactone hydrolase, EC 3.1.1.-, 3.1.1.45
   H2O + 2-chloro-5-methyl-dienelactone ⇌ H(+) + 2-chloro-5-methyl-maleylacetate  (intracellular)
   Genes: Tint_1623 or Tint_2941

3. Toluene,NADPH:oxogen oxidoreductase (3-hydroxylating), EC 1.14.13.-
   H2O + 3-phenylphenol + NADP(+) ⇌ H(+) + dioxygen + NADPH + toluene  (intracellular)
   Genes: Tint_2435

4. R05599, EC 4.2.1.-
   H2O + (E)-2-benzylidenesuccinyl-CoA(5-) ⇌ 2-carboxymethyl-3-hydroxyphenylpropionyl-CoA  (intracellular)
   Genes: MetaCyc_GH6C_303_MONOMER or MetaCyc_GH6C_696_MONOMER or MetaCyc_GH6C_1322_MONOMER or MetaCyc_GH6C_2638_MONOMER or MetaCyc_GH6C_2763_MONOMER or MetaCyc_GH6C_3055_MONOMER or MetaCyc_GH6C_3057_MONOMER